Organism: Saccharomyces cerevisiae
Category: Metabolite Pathway / Metabolic

Description:
The biosynthesis of cardiolipin (CL) begins in the endoplasmic reticulum. Glycerone phosphate interacts with an NADPH resulting in the release of NADP and glycerol 3-phosphate. Glycerol 3-phosphate reacts with glycerol-3-phosphate O-acyltransferase resulting in the release of 1-acyl-sn-glycerol 3-phosphate (lysophosphatidic acid or LysoPA). The resulting compound reacts with an acyl-CoA via lysophosphatidate acyltransferase, resulting in the release of a phosphatidic acid (PA or 1,2-diacyl-sn-glycerol 3-phosphate). Phosphatidic acid is transported to the mitochondrial outer membrane. Once in, it gets transported into the mitochondrial inner membrane. The phosphatidic acid reacts with cytidine triphosphate through a phosphatidate cytidyltransferase resulting in the release of a CDP-diacylglycerol (CDP-DG). The resulting compound reacts with a glycerol 3-phosphate through a CDP-diacylglycerol-glycerol-3-phosphate 3-phosphatidyltransferase resulting in the release of cytidine monophosphate and phosphatidylglycerophosphate (PGP). PGP reacts with phosphatidylglycerophosphatase GEP4 resulting in the release of phosphatidylglycerol (PG). PG reacts with a CDP-DG through a cardiolipin synthase resulting in the release of CL and cytidine monophosphate. Cardiolipin remodelling begins with the removal of an acyl chain to form 1-monolysocardiolipin (1-MLCL) via the lipase Cld1p. This is followed by the enzyme Taz1p transferring an acyl chain from a phospholipid (e.g. phosphatidylcholine) to reform cardiolipin.

Steps:
1. Hydrogen Ion + Glycerone phosphate + NADPH => NADP + Glycerol 3-phosphate
2. (2E)-Hexadecenoyl-CoA + Glycerol 3-phosphate => Coenzyme A + 1-palmitoylglycerol 3-phosphate; enzyme: Glycerol-3-phosphate O-acyltransferase (GPT2, SCT1)
3. Palmityl-CoA + 1-palmitoylglycerol 3-phosphate => Coenzyme A + PA(10:0/14:1(11Z)); enzyme: oleoyl-CoA: lysophosphatidate acyltransferase (LOA1, ALE1, TGL4, SLC1, TGL5)
4. Transport: PA(10:0/14:1(11Z)) [Endoplasmic Reticulum] => PA(10:0/14:1(11Z)) [Mitochondrial Outer Membrane]; transporter: ERMES COMPLEX (MMM1, MDM12, MDM10, MDM34)
5. Transport: PA(10:0/14:1(11Z)) [Mitochondrial Outer Membrane] => PA(10:0/14:1(11Z)) [Inner Membrane]; transporter: Ups1/Mdm35p heterodimer (UPS1, MDM35)
6. Cytidine triphosphate + Hydrogen Ion + PA(10:0/14:1(11Z)) => CDP-DG(10:0/14:1(11Z)) + Pyrophosphate; enzyme: Phosphatidate cytidylyltransferase (CDS1, TAM41); EC 2.7.7.41
7. CDP-DG(10:0/14:1(11Z)) + Glycerol 3-phosphate => Cytidine monophosphate + PGP(16:0/16:0) + Hydrogen Ion; enzyme: CDP-diacylglycerol--glycerol-3-phosphate 3-phosphatidyltransferase (PGS1); EC 2.7.8.5
8. Water + PGP(16:0/16:0) => PG(16:0/16:0) + Phosphate; enzyme: Phosphatidylglycerophosphatase GEP4, mitochondrial (GEP4); EC 3.1.3.27
9. PG(16:0/16:0) + CDP-DG(15:1(9Z)/25:0) => Cytidine monophosphate + Hydrogen Ion + CL(10:0/14:1(11Z)/15:1(9Z)/25:0); enzyme: Cardiolipin synthase (CMP-forming) (CRD1); EC 2.7.8.41
10. CL(10:0/14:1(11Z)/15:1(9Z)/25:0) => CL(10:0/14:1(11Z)/15:1(9Z)/25:0) (the change is not specified)
11. CL(10:0/14:1(11Z)/15:1(9Z)/25:0) => 1-MLCL(0:0/16:0/16:0/16:0); enzyme: lipase Cldp1 (CENPK1137D_3078)
12. 1-MLCL(0:0/16:0/16:0/16:0) => 2-MLCL(16:0/16:0/16:0/0:0)
13. 2-MLCL(16:0/16:0/16:0/0:0) => 2-MLCL(16:0/16:0/16:0/0:0) (the change is not specified)
14. 2-MLCL(16:0/16:0/16:0/0:0) => CL(10:0/14:1(11Z)/15:1(9Z)/25:0); enzyme: transacylase Taz1p (CENPK1137D_1833)

Proteins:
Glycerol-3-phosphate O-acyltransferase 2 (GPT2, P36148); Glycerol-3-phosphate O-acyltransferase 1 (SCT1, P32784); acyl-CoA:lyso-phospholipid acyltransferase (ALE1, Q08548); Probable 1-acyl-sn-glycerol-3-phosphate acyltransferase (SLC1, P33333); Lipase 4 (TGL4, P36165); Lysophosphatidic acid:oleoyl-CoA acyltransferase 1 (LOA1, Q06508); Lipase 5 (TGL5, Q12043); CDP-diacylglycerol--glycerol-3-phosphate 3-phosphatidyltransferase (PGS1, P25578); Phosphatidate cytidylyltransferase, mitochondrial (TAM41, P53230); Phosphatidylglycerophosphatase GEP4, mitochondrial (GEP4, P38812); Protein UPS1, mitochondrial (UPS1, Q05776); Mitochondrial distribution and morphology protein 34 (MDM34, P53083); Phosphatidate cytidylyltransferase (CDS1, P38221); Mitochondrial distribution and morphology protein 35 (MDM35, O60200); Maintenance of mitochondrial morphology protein 1 (MMM1, P41800); Mitochondrial distribution and morphology protein 10 (MDM10, P18409); Mitochondrial distribution and morphology protein 12 (MDM12, Q92328); Cardiolipin synthase (CMP-forming) (CRD1, Q07560); lipase Cldp1 (CENPK1137D_3078, N1P9W4); transacylase Taz1p (CENPK1137D_1833, N1NWI7)

Metabolites:
(2E)-Hexadecenoyl-CoA; 1-MLCL(0:0/16:0/16:0/16:0); 1-palmitoylglycerol 3-phosphate; 2-MLCL(16:0/16:0/16:0/0:0); CDP-DG(10:0/14:1(11Z)); CDP-DG(15:1(9Z)/25:0); CL(10:0/14:1(11Z)/15:1(9Z)/25:0); Coenzyme A; Cytidine monophosphate; Cytidine triphosphate; Glycerol 3-phosphate; Glycerone phosphate; Hydrogen Ion; NADP; NADPH; PA(10:0/14:1(11Z)); PG(16:0/16:0); PGP(16:0/16:0); Palmityl-CoA; Phosphate; Pyrophosphate; Water

References:
PMID 8196651, PMID 7961476, PMID 15210723, PMID 7476212, PMID 8789261, PMID 9169874, PMID 11544256, PMID 8196765, PMID 24374639, PMID 7608137, PMID 1332308, PMID 8972579, PMID 8203164

Pathway: Cardiolipin Biosynthesis CL(10:0/14:1(11Z)/15:1(9Z)/25:0) (SMP0003519, PW004317)